Pseudomonas aeruginosa PA14 (Biobuilder-ai/coculture_Bmeg_Paer): Vitamins and Cofactor Biosynthesis
Organism: Pseudomonas aeruginosa UCBPP-PA14
3 reactions and 4 genes.
The model file names no subsystems; reactions are grouped by the subsystem or pathway that their identifiers have in BiGG, VMH, KEGG or MetaCyc, so a group may be only a fragment of its pathway.

1. Phosphopantothenate-cysteine ligase (PPNCL), EC 6.3.2.5, 4.1.1.36
   D-4'-Phosphopantothenate + CTP + L-Cysteine -> N-((R)-4-Phosphopantothenoyl)-L-cysteine + CDP + H+ + Phosphate  (cytosol)
   Genes: PA14_70240
   MetaNetX MNXR103118

2. Cob(II)yrinic acid a,c-diamide reductase (CYRDAR), EC 1.13.11.79
   2 Cob(II)yrinate a,c diamide + NADH -> 2 Cob(I)yrinate a,c diamide + H+ + NAD+  (cytosol)
   Genes: PA14_47750
   MetaNetX MNXR96983

3. Adenosylcobinamide-phosphate synthase (ADCPS1), EC 6.3.1.10
   Adenosylcobyric acid + 1-Aminopropan-2-ol + ATP -> Adenosyl cobinamide + ADP + H+ + Phosphate  (cytosol)
   Genes: PA14_47720 and PA14_47730
   KEGG R07302; MetaNetX MNXR95438